Carbohydrate Metabolism in an organism or community that the file does not name
Subsystem of Pan_Lac_Representatives-bigg2-Ila (Chrats-Melkonian/mi_cheese), a genome-scale metabolic model of an organism or community that the file does not name. It holds 3 reactions and 3 genes.

- DTDP 6 deoxy L mannose + NADP+ <-> NADPH + H+ + DTDP-4-dehydro-6-deoxy-L-mannose in the cytosol. DTDP 4 dehydrorhamnose reductase, encoded by OG1302_CHCC10675_01621.
- 2-Dehydro-3-deoxy-D-gluconate 6-phosphate -> Pyruvate + Glyceraldehyde 3-phosphate in the cytosol. 2-dehydro-3-deoxy-phosphogluconate aldolase (EC 4.1.2.14, 4.1.2.55), encoded by OG1424_CHCC12087_00358. Rhea 17089, 17090; KEGG R05605; MetaNetX MNXR97897.
- D-Mannonate -> H2O + 2-Dehydro-3-deoxy-D-gluconate in the cytosol. D-mannonate hydrolyase (EC 4.2.1.8), encoded by OG1103_CHCC11877_00144. Rhea 20097, 20098; KEGG R05606; MetaNetX MNXR101679.